A KEGG organism pathway
Organism: Mugil cephalus (flathead mullet) (Eukaryotes > Animals > Fishes > other Teleostei) (part 3 of 3)
Genes are placed on KEGG's reference pathway by orthology. The organism may not use every step.

Further reactions
* L-2-Aminoadipate 6-semialdehyde <=> N6-(L-1,3-Dicarboxypropyl)-L-lysine. N6-(L-1,3-Dicarboxypropyl)-L-lysine + NAD+ + H2O <=> L-Glutamate + L-2-Aminoadipate 6-semialdehyde + NADH + H+ (R02313, EC 1.5.1.9). Catalysed by alpha-aminoadipic semialdehyde synthase: aass (125015290).
* N6-(L-1,3-Dicarboxypropyl)-L-lysine <=> L-Lysine. N6-(L-1,3-Dicarboxypropyl)-L-lysine + NADP+ + H2O <=> L-Lysine + 2-Oxoglutarate + NADPH + H+ (R00716, EC 1.5.1.8). Catalysed by alpha-aminoadipic semialdehyde synthase: aass.
* L-2-Aminoadipate <=> L-2-Aminoadipate 6-semialdehyde. L-2-Aminoadipate 6-semialdehyde + NAD+ + H2O <=> L-2-Aminoadipate + NADH + H+ (R03102, EC 1.2.1.31). Catalysed by aldehyde dehydrogenase family 7 member A1: aldh7a1.
* L-2-Aminoadipate <=> L-2-Aminoadipate 6-semialdehyde. L-2-Aminoadipate 6-semialdehyde + NADP+ + H2O <=> L-2-Aminoadipate + NADPH + H+ (R03103, EC 1.2.1.31). Catalysed by aldehyde dehydrogenase family 7 member A1: aldh7a1.
* Cephalosporin C <=> (7R)-7-(5-Carboxy-5-oxopentanoyl)aminocephalosporinate. Cephalosporin C + H2O + Oxygen <=> (7R)-7-(5-Carboxy-5-oxopentanoyl)aminocephalosporinate + Ammonia + Hydrogen peroxide (R07400, EC 1.4.3.3). Catalysed by D-amino-acid oxidase: 125012174.
* S-Adenosyl-L-methionine <=> S-Adenosylmethioninamine. S-Adenosyl-L-methionine + H+ <=> S-Adenosylmethioninamine + CO2 (R00178, EC 4.1.1.50). Catalysed by S-adenosylmethionine decarboxylase: amd1 (124998936).
* L-Arginine <=> Urea + L-Ornithine. L-Arginine + H2O <=> L-Ornithine + Urea (R00551, EC 3.5.3.1). Catalysed by arginase: arg1 (125022398), arg2 (125023305).
* L-Arginine <=> L-Citrulline. 2 L-Arginine + 4 Oxygen + 3 NADPH + 3 H+ <=> 2 Nitric oxide + 2 L-Citrulline + 3 NADP+ + 4 H2O (R00557, EC 1.14.13.39). Catalysed by nitric-oxide synthase, brain: nos1 (125012597).
* Propanoyl-CoA <=> (S)-Methylmalonyl-CoA. ATP + Propanoyl-CoA + HCO3- <=> ADP + Orthophosphate + (S)-Methylmalonyl-CoA (R01859, EC 6.4.1.3). Catalysed by propionyl-CoA carboxylase alpha subunit: pcca (125019090); propionyl-CoA carboxylase beta subunit: pccb (125023345).
* Isocitrate <=> 2-Oxoglutarate. Isocitrate + NAD+ <=> 2-Oxoglutarate + CO2 + NADH + H+ (R00709, EC 1.1.1.41). Catalysed by isocitrate dehydrogenase (NAD+): 125005569, idh3b (125006743), idh3g (125007780), idh3a (125015257), 125015532.
* Isocitrate <=> Oxalosuccinate. Isocitrate + NADP+ <=> Oxalosuccinate + NADPH + H+ (R01899, EC 1.1.1.42). Catalysed by isocitrate dehydrogenase: 125005664, idh2 (125014582), idh1 (125017868).
* Oxalosuccinate <=> 2-Oxoglutarate. Oxalosuccinate <=> 2-Oxoglutarate + CO2 (R00268, EC 1.1.1.42). Catalysed by isocitrate dehydrogenase: 125005664, idh2, idh1.
* (S)-Malate <=> Fumarate. (S)-Malate <=> Fumarate + H2O (R01082, EC 4.2.1.2). Catalysed by fumarate hydratase, class II: fh (125009779).
* D-Glucose 1-phosphate <=> alpha-D-Glucose 6-phosphate (R00959, EC 5.4.2.2). Catalysed by phosphoglucomutase: pgm1 (125009279), 125011425; phosphoglucomutase / phosphopentomutase: pgm2 (125004325).
* alpha-D-Glucose 6-phosphate <=> beta-D-Glucose 6-phosphate (R02739, EC 5.3.1.9). Catalysed by glucose-6-phosphate isomerase: gpib (125005857), gpia (125014942).
* beta-D-Glucose 6-phosphate <=> D-Glucono-1,5-lactone 6-phosphate. beta-D-Glucose 6-phosphate + NADP+ <=> D-Glucono-1,5-lactone 6-phosphate + NADPH + H+ (R02736, EC 1.1.1.363, 1.1.1.49). Catalysed by glucose-6-phosphate 1-dehydrogenase: g6pd (124995458), 125015300; hexose-6-phosphate dehydrogenase: h6pd (125006267).
* D-Glucono-1,5-lactone 6-phosphate <=> 6-Phospho-D-gluconate. D-Glucono-1,5-lactone 6-phosphate + H2O <=> 6-Phospho-D-gluconate (R02035, EC 3.1.1.31). Catalysed by 6-phosphogluconolactonase: pgls (124997438); hexose-6-phosphate dehydrogenase: h6pd.
* 6-Phospho-D-gluconate <=> D-Ribulose 5-phosphate. 6-Phospho-D-gluconate + NADP+ <=> D-Ribulose 5-phosphate + CO2 + NADPH + H+ (R01528, EC 1.1.1.44). Catalysed by 6-phosphogluconate dehydrogenase: pgd (125004600).
* 6-Phospho-D-gluconate <=> D-Ribulose 5-phosphate. 6-Phospho-D-gluconate + NAD+ <=> D-Ribulose 5-phosphate + CO2 + NADH + H+ (R10221, EC 1.1.1.343). Catalysed by 6-phosphogluconate dehydrogenase: pgd.
* beta-D-Glucose 6-phosphate <=> D-Glucono-1,5-lactone 6-phosphate. beta-D-Glucose 6-phosphate + NAD+ <=> D-Glucono-1,5-lactone 6-phosphate + NADH + H+ (R10907, EC 1.1.1.363). Catalysed by glucose-6-phosphate 1-dehydrogenase: g6pd, 125015300.
* alpha-D-Glucose 6-phosphate <=> beta-D-Fructose 6-phosphate (R02740, EC 5.3.1.9). Catalysed by glucose-6-phosphate isomerase: gpib, gpia.
* alpha-D-Glucose 6-phosphate <=> D-Fructose 6-phosphate (R13199, EC 5.3.1.9). Catalysed by glucose-6-phosphate isomerase: gpib, gpia.
* D-Glucose 1-phosphate <=> D-Glucose 6-phosphate (R08639, EC 5.4.2.2). Catalysed by phosphoglucomutase: pgm1, 125011425.
* D-Glucose 6-phosphate <=> D-Glucose. ATP + D-Glucose <=> ADP + D-Glucose 6-phosphate (R00299, EC 2.7.1.1, 2.7.1.2). Catalysed by hexokinase: 125003690, 125006001, 125006002, hk2 (125012239), 125021820; glucokinase: gck (125012328).
* D-Glucono-1,5-lactone <=> D-Gluconic acid. D-Glucono-1,5-lactone + H2O <=> D-Gluconic acid (R01519, EC 3.1.1.17). Catalysed by gluconolactonase: rgn (125000923).
* D-Gluconic acid <=> 6-Phospho-D-gluconate. ATP + D-Gluconic acid <=> ADP + 6-Phospho-D-gluconate (R01737, EC 2.7.1.12). Catalysed by gluconokinase: 125011673.
* D-Glucose 6-phosphate <=> D-Glucose. D-Glucose 6-phosphate + H2O <=> D-Glucose + Orthophosphate (R00303, EC 3.1.3.9). Catalysed by glucose-6-phosphatase: 125018275, g6pc1a.2 (125022132), g6pc1a.1 (125022133), g6pc3 (125022287).
* D-Glucose 6-phosphate <=> D-Fructose 6-phosphate (R00771, EC 5.3.1.9). Catalysed by glucose-6-phosphate isomerase: gpib, gpia.
* D-Glucose 6-phosphate <=> 1D-myo-Inositol 3-phosphate (R07324, EC 5.5.1.4). Catalysed by myo-inositol-1-phosphate synthase: 125023809.
* 1D-myo-Inositol 3-phosphate <=> myo-Inositol. 1D-myo-Inositol 3-phosphate + H2O <=> myo-Inositol + Orthophosphate (R01187, EC 3.1.3.25). Catalysed by myo-inositol-1(or 4)-monophosphatase: 124995648, 124995649, impa1 (125011034).
* Starch <=> D-Glucose 1-phosphate. Starch + Orthophosphate <=> Amylose + D-Glucose 1-phosphate (R02111, EC 2.4.1.1). Catalysed by glycogen phosphorylase: pygmb (125004256), pygma (125021073), pygl (125023156); glycogen debranching enzyme: agla (125010480).
* Starch <=> Maltose + Dextrin. Starch <=> Dextrin + Maltose (R02112, EC 3.2.1.1). Catalysed by alpha-amylase: 125010738, 125010739.
* Maltodextrin <=> Maltose. Maltodextrin + H2O <=> Maltose (R11262, EC 3.2.1.1). Catalysed by alpha-amylase: 125010738, 125010739.
* alpha,alpha-Trehalose <=> D-Glucose. alpha,alpha-Trehalose + H2O <=> 2 D-Glucose (R00010, EC 3.2.1.28). Catalysed by alpha,alpha-trehalase: treh (125013200).
* Succinate <=> Succinyl-CoA. GTP + Succinate + CoA <=> GDP + Orthophosphate + Succinyl-CoA (R00432, EC 6.2.1.4). Catalysed by succinyl-CoA synthetase alpha subunit: suclg1 (125004548); succinyl-CoA synthetase beta subunit: suclg2 (125007168), sucla2 (125017522).
* Succinate <=> Succinyl-CoA. ITP + Succinate + CoA <=> IDP + Orthophosphate + Succinyl-CoA (R00727, EC 6.2.1.4). Catalysed by succinyl-CoA synthetase alpha subunit: suclg1; succinyl-CoA synthetase beta subunit: suclg2, sucla2.
* Succinate <=> Fumarate. Quinone + Succinate <=> Hydroquinone + Fumarate (R02164, EC 1.3.5.1). Catalysed by succinate dehydrogenase (ubiquinone) flavoprotein subunit: sdha (125016340); succinate dehydrogenase (ubiquinone) iron-sulfur subunit: sdhb (125007286), 125014338; succinate dehydrogenase (ubiquinone) cytochrome b560 subunit: sdhc (125010079); succinate dehydrogenase (ubiquinone) membrane anchor subunit: sdhdb (125013591).
* L-Threonine <=> Glycine. L-Threonine <=> Glycine + Acetaldehyde (R00751, EC 4.1.2.48). Catalysed by threonine aldolase: tha1 (125022438).
* L-Threonine <=> 2-Oxobutanoate. L-Threonine <=> 2-Oxobutanoate + Ammonia (R00996, EC 4.3.1.19). Catalysed by threonine dehydratase: 125018868; L-serine/L-threonine ammonia-lyase: 125012339, sdsl.
* Fe-coproporphyrin III <=> Coproporphyrin III. Fe-coproporphyrin III + 2 H+ <=> Coproporphyrin III + Fe2+ (R11329, EC 4.99.1.9). Catalysed by protoporphyrin/coproporphyrin ferrochelatase: fech.
* Aminofructose 6-phosphate <=> Iminoerythrose 4-phosphate. Aminofructose 6-phosphate + D-Ribose 5-phosphate <=> Iminoerythrose 4-phosphate + Sedoheptulose 7-phosphate (R06590, EC 2.2.1.1). Catalysed by transketolase: 125007203, tktb, 125024131.
* Cadaverine <=> 5-Aminopentanal. Cadaverine + H2O + Oxygen <=> 5-Aminopentanal + Ammonia + Hydrogen peroxide (R06740, EC 1.4.3.21). Catalysed by primary-amine oxidase: 124997698, 124997699.
* AMP <=> ADP. ADP + H2O <=> AMP + Orthophosphate (R00122, EC 3.6.1.5). Catalysed by apyrase: entpd3, entpd1.
* AMP <=> ADP. ATP + AMP <=> 2 ADP (R00127, EC 2.7.4.3). Catalysed by adenylate kinase: ak1 (124996659), 124998700, ak4 (125009755), ak5 (125010787), ak8 (125012683), ak2 (125020518), ak7b (125023791); adenylate kinase: ak6 (125011576); adenylate/nucleoside-diphosphate kinase: ak9.
* AMP <=> IMP. AMP + H2O <=> IMP + Ammonia (R00181, EC 3.5.4.6). Catalysed by AMP deaminase: ampd3a (125005285), ampd1 (125006150), 125006254, ampd2b (125007544), 125014475.
* IMP <=> 1-(5'-Phosphoribosyl)-5-formamido-4-imidazolecarboxamide. IMP + H2O <=> 1-(5'-Phosphoribosyl)-5-formamido-4-imidazolecarboxamide (R01127, EC 3.5.4.10). Catalysed by phosphoribosylaminoimidazolecarboxamide formyltransferase / IMP cyclohydrolase: atic (125005963).
* IMP <=> Xanthosine 5'-phosphate. IMP + NAD+ + H2O <=> Xanthosine 5'-phosphate + NADH + H+ (R01130, EC 1.1.1.205). Catalysed by IMP dehydrogenase: impdh1b (125000357), impdh1a (125015351), impdh2 (125023139).
* Xanthosine 5'-phosphate <=> Xanthine. Xanthosine 5'-phosphate + Diphosphate <=> Xanthine + 5-Phospho-alpha-D-ribose 1-diphosphate (R02142, EC 2.4.2.8). Catalysed by hypoxanthine phosphoribosyltransferase: hprt1 (125008249), hprt1l (125014794).
* Xanthosine 5'-phosphate <=> Xanthosine. Xanthosine 5'-phosphate + H2O <=> Xanthosine + Orthophosphate (R02719, EC 3.1.3.5). Catalysed by 5'-nucleotidase: nt5c2l1 (124996433), nt5c1bb (124998787), nt5c2b (125003661), 125014658, nt5c2a (125019191), nt5c1aa (125020317), 125021937, 125023235, 125023239, 125023240, 125023241; 5'-nucleotidase: nt5e (124999495), 125023215.
* Xanthosine <=> Xanthine. Xanthosine + Orthophosphate <=> Xanthine + alpha-D-Ribose 1-phosphate (R02297, EC 2.4.2.1). Catalysed by purine-nucleoside phosphorylase: pnp4a (125006755), pnp5b (125011400), pnp6 (125015462), pnp4b (125015793), pnp5a (125019933).
* AMP <=> ADP. Nucleoside triphosphate + AMP <=> NDP + ADP (R00333, EC 2.7.4.10). Catalysed by nucleoside-triphosphate--adenylate kinase: ak3 (124996518).
* L-Asparagine <=> L-Aspartate. L-Asparagine + H2O <=> L-Aspartate + Ammonia (R00485, EC 3.5.1.1). Catalysed by L-asparaginase / beta-aspartyl-peptidase: si:dkey-103j14.5 (125018338), asrgl1 (125018374).
* Sulfate <=> Adenylyl sulfate. ATP + Sulfate <=> Diphosphate + Adenylyl sulfate (R00529, EC 2.7.7.4). Catalysed by 3'-phosphoadenosine 5'-phosphosulfate synthase: papss1 (125004221), 125019127.
* L-Asparagine <=> L-Aspartate. ATP + L-Aspartate + L-Glutamine + H2O <=> AMP + Diphosphate + L-Asparagine + L-Glutamate (R00578, EC 6.3.5.4). Catalysed by asparagine synthase (glutamine-hydrolysing): asns (125019648).
* N-Acetylornithine <=> L-Ornithine. N-Acetylornithine + H2O <=> Acetate + L-Ornithine (R00669, EC 3.5.1.14). Catalysed by aminoacylase: 125007271.
* (S)-Lactate <=> Pyruvate. (S)-Lactate + NAD+ <=> Pyruvate + NADH + H+ (R00703, EC 1.1.1.27). Catalysed by L-lactate dehydrogenase: ldhba (125000004), ldha (125014672), ldhbb (125015566).
* Ethanol <=> Acetaldehyde. Ethanol + NADP+ <=> Acetaldehyde + NADPH + H+ (R00746, EC 1.1.1.2). Catalysed by alcohol dehydrogenase (NADP+): akr1a1b (125009054), akr1a1a (125012063).
* Ethanol <=> Acetaldehyde. Ethanol + NAD+ <=> Acetaldehyde + NADH + H+ (R00754, EC 1.1.1.1). Catalysed by S-(hydroxymethyl)glutathione dehydrogenase / alcohol dehydrogenase: 125008521, 125008617, 125023225, 125023622, 125023623, 125023624, 125023625.
* 5-Phosphoribosylamine <=> 5-Phospho-alpha-D-ribose 1-diphosphate. 5-Phosphoribosylamine + Diphosphate + L-Glutamate <=> L-Glutamine + 5-Phospho-alpha-D-ribose 1-diphosphate + H2O (R01072, EC 2.4.2.14). Catalysed by amidophosphoribosyltransferase: ppat (125009179).
* L-Leucine <=> 4-Methyl-2-oxopentanoate. L-Leucine + 2-Oxoglutarate <=> 4-Methyl-2-oxopentanoate + L-Glutamate (R01090, EC 2.6.1.42). Catalysed by branched-chain amino acid aminotransferase: 124998265, bcat1.
* Butanoyl-CoA <=> Crotonoyl-CoA. Butanoyl-CoA + FAD <=> FADH2 + Crotonoyl-CoA (R01175, EC 1.3.3.6, 1.3.8.1, 1.3.8.7). Catalysed by acyl-CoA oxidase: acox1, acox3; butyryl-CoA dehydrogenase: acads (124996163); acyl-CoA dehydrogenase: acadm (125011078); short-chain 2-methylacyl-CoA dehydrogenase: acadsb (125022734).
* alpha-D-Glucose <=> beta-D-Glucose (R01602, EC 5.1.3.3). Catalysed by aldose 1-epimerase: galm (125018455).
* beta-D-Glucose <=> beta-D-Glucose 6-phosphate. ATP + beta-D-Glucose <=> ADP + beta-D-Glucose 6-phosphate (R01600, EC 2.7.1.1, 2.7.1.2). Catalysed by hexokinase: 125003690, 125006001, 125006002, hk2, 125021820; glucokinase: gck.
* beta-D-Glucose <=> beta-D-Glucose 6-phosphate. beta-D-Glucose + ADP <=> beta-D-Glucose 6-phosphate + AMP (R09086, EC 2.7.1.147). Catalysed by ADP-dependent glucokinase: adpgk2 (125005923), adpgk (125014638).
* alpha-D-Glucose <=> alpha-D-Glucose 6-phosphate. ATP + alpha-D-Glucose <=> ADP + alpha-D-Glucose 6-phosphate (R01786, EC 2.7.1.1, 2.7.1.2). Catalysed by hexokinase: 125003690, 125006001, 125006002, hk2, 125021820; glucokinase: gck.
* (S)-3-Hydroxybutanoyl-CoA <=> Acetoacetyl-CoA. (S)-3-Hydroxybutanoyl-CoA + NAD+ <=> Acetoacetyl-CoA + NADH + H+ (R01975, EC 1.1.1.35). Catalysed by 3-hydroxyacyl-CoA dehydrogenase: hadh (125003807); enoyl-CoA hydratase / 3-hydroxyacyl-CoA dehydrogenase / 3,2-trans-enoyl-CoA isomerase: ehhadh (125018015).
* 2-Hexaprenyl-3-methyl-5-hydroxy-6-methoxy-1,4-benzoquinone <=> Ubiquinone-6. 2-Hexaprenyl-3-methyl-5-hydroxy-6-methoxy-1,4-benzoquinone + S-Adenosyl-L-methionine <=> Ubiquinone-6 + S-Adenosyl-L-homocysteine (R02175, EC 2.1.1.64). Catalysed by polyprenyldihydroxybenzoate methyltransferase / 3-demethylubiquinol 3-O-methyltransferase: coq3.
* Bilirubin <=> Bilirubin beta-diglucuronide. 2 UDP-glucuronate + Bilirubin <=> 2 UDP + Bilirubin beta-diglucuronide (R02389, EC 2.4.1.17). Catalysed by glucuronosyltransferase: 125005451, 125005516, 125005517, 125005518, 125005863, 125005864, 125005988, 125010469, 125012034, 125012534, 125014384, 125017945, ugt5g1 (125021455), 125021631, 125021632, 125022592.
* Bilirubin beta-diglucuronide <=> D-Urobilinogen. Bilirubin beta-diglucuronide + 2 H2O + 3 Reduced acceptor <=> D-Urobilinogen + 2 D-Glucuronate + 3 Acceptor (R04979, EC 3.2.1.31). Catalysed by beta-glucuronidase: gusb (125021689).
* Bilirubin <=> Biliverdin. Bilirubin + NAD+ <=> Biliverdin + NADH + H+ (R02391, EC 1.3.1.24). Catalysed by biliverdin reductase: blvra (125010503); biliverdin reductase / flavin reductase: blvrb (125012958).
* Bilirubin <=> Biliverdin. Bilirubin + NADP+ <=> Biliverdin + NADPH + H+ (R02393, EC 1.3.1.24). Catalysed by biliverdin reductase: blvra; biliverdin reductase / flavin reductase: blvrb.
* Prunasin <=> Mandelonitrile. Prunasin + H2O <=> Mandelonitrile + D-Glucose (R02558, EC 3.2.1.21). Catalysed by beta-glucosidase: gba3.
* Long-chain acyl-CoA <=> Long-chain fatty acid. Long-chain acyl-CoA + H2O <=> Long-chain fatty acid + CoA (R09450, EC 3.1.2.2). Catalysed by acyl-coenzyme A thioesterase 1/2/4: acot20 (124998647), 125000348, 125010110; acyl-coenzyme A thioesterase THEM4: them4 (125016854); acyl-coenzyme A thioesterase 7: acot7 (125000571).
* Long-chain acyl-CoA <=> Long-chain alcohol. Long-chain acyl-CoA + 2 NADPH + 2 H+ <=> Long-chain alcohol + 2 NADP+ + CoA (R10104, EC 1.2.1.84). Catalysed by alcohol-forming fatty acyl-CoA reductase: si:dkey-97m3.1 (124999832), far1 (125014583).
* Prunasin <=> Amygdalin. Prunasin + D-Glucose <=> Amygdalin + H2O (R02985, EC 3.2.1.21). Catalysed by beta-glucosidase: gba3.
* (S)-3-Hydroxybutanoyl-CoA <=> Crotonoyl-CoA. (S)-3-Hydroxybutanoyl-CoA <=> Crotonoyl-CoA + H2O (R03026, EC 4.2.1.17). Catalysed by enoyl-CoA hydratase: echs1 (125019312); enoyl-CoA hydratase / 3-hydroxyacyl-CoA dehydrogenase / 3,2-trans-enoyl-CoA isomerase: ehhadh; enoyl-CoA hydratase / long-chain 3-hydroxyacyl-CoA dehydrogenase: hadhab (125023173).
* (S)-2-Methylbutanoyl-CoA <=> 2-Methylbut-2-enoyl-CoA. (S)-2-Methylbutanoyl-CoA + Acceptor <=> 2-Methylbut-2-enoyl-CoA + Reduced acceptor (R03172, EC 1.3.8.1, 1.3.8.5, 1.3.8.7). Catalysed by butyryl-CoA dehydrogenase: acads; acyl-CoA dehydrogenase: acadm; short-chain 2-methylacyl-CoA dehydrogenase: acadsb.
* Links (S)-2-Methylbutanoyl-CoA and CoA. (S)-2-Methylbutanoyl-CoA + Enzyme N6-(dihydrolipoyl)lysine <=> CoA + [Dihydrolipoyllysine-residue (2-methylpropanoyl)transferase] S-(2-methylbutanoyl)dihydrolipoyllysine (R03174, EC 2.3.1.168). Catalysed by 2-oxoisovalerate dehydrogenase E2 component (dihydrolipoyl transacylase): dbt (125009423).
* Lathosterol <=> 5alpha-Cholest-8-en-3beta-ol (R03353, EC 5.3.3.5). Catalysed by cholestenol Delta-isomerase: 125011872.
* Calcidiol <=> Vitamin D3. Calcidiol + [Oxidized NADPH---hemoprotein reductase] + H2O <=> Vitamin D3 + [Reduced NADPH---hemoprotein reductase] + Oxygen (R03611, EC 1.14.14.24). Catalysed by vitamin D 25-hydroxylase: cyp2r1 (125005498).
* 5-Phosphoribosylamine <=> 5'-Phosphoribosylglycinamide. ATP + 5-Phosphoribosylamine + Glycine <=> ADP + Orthophosphate + 5'-Phosphoribosylglycinamide (R04144, EC 6.3.4.13). Catalysed by phosphoribosylamine--glycine ligase / phosphoribosylglycinamide formyltransferase / phosphoribosylformylglycinamidine cyclo-ligase: gart (125000871).
* 5'-Phosphoribosylglycinamide <=> 5'-Phosphoribosyl-N-formylglycinamide. 10-Formyltetrahydrofolate + 5'-Phosphoribosylglycinamide <=> Tetrahydrofolate + 5'-Phosphoribosyl-N-formylglycinamide (R04325, EC 2.1.2.2). Catalysed by phosphoribosylamine--glycine ligase / phosphoribosylglycinamide formyltransferase / phosphoribosylformylglycinamidine cyclo-ligase: gart.
* 5'-Phosphoribosyl-N-formylglycinamide <=> 2-(Formamido)-N1-(5'-phosphoribosyl)acetamidine. ATP + 5'-Phosphoribosyl-N-formylglycinamide + L-Glutamine + H2O <=> ADP + Orthophosphate + 2-(Formamido)-N1-(5'-phosphoribosyl)acetamidine + L-Glutamate (R04463, EC 6.3.5.3). Catalysed by phosphoribosylformylglycinamidine synthase: pfas (125010007).
* 2-(Formamido)-N1-(5'-phosphoribosyl)acetamidine <=> Aminoimidazole ribotide. ATP + 2-(Formamido)-N1-(5'-phosphoribosyl)acetamidine <=> ADP + Orthophosphate + Aminoimidazole ribotide (R04208, EC 6.3.3.1). Catalysed by phosphoribosylamine--glycine ligase / phosphoribosylglycinamide formyltransferase / phosphoribosylformylglycinamidine cyclo-ligase: gart.
* 1-(5'-Phosphoribosyl)-5-amino-4-(N-succinocarboxamide)-imidazole <=> 1-(5'-Phosphoribosyl)-5-amino-4-imidazolecarboxamide. 1-(5'-Phosphoribosyl)-5-amino-4-(N-succinocarboxamide)-imidazole <=> Fumarate + 1-(5'-Phosphoribosyl)-5-amino-4-imidazolecarboxamide (R04559, EC 4.3.2.2). Catalysed by adenylosuccinate lyase: adsl (124998066).
* 1-(5'-Phosphoribosyl)-5-amino-4-imidazolecarboxamide <=> 1-(5'-Phosphoribosyl)-5-formamido-4-imidazolecarboxamide. 10-Formyltetrahydrofolate + 1-(5'-Phosphoribosyl)-5-amino-4-imidazolecarboxamide <=> Tetrahydrofolate + 1-(5'-Phosphoribosyl)-5-formamido-4-imidazolecarboxamide (R04560, EC 2.1.2.3). Catalysed by phosphoribosylaminoimidazolecarboxamide formyltransferase / IMP cyclohydrolase: atic.
* (2S,3S)-3-Hydroxy-2-methylbutanoyl-CoA <=> 2-Methylacetoacetyl-CoA. (2S,3S)-3-Hydroxy-2-methylbutanoyl-CoA + NAD+ <=> 2-Methylacetoacetyl-CoA + NADH + H+ (R04203, EC 1.1.1.178, 1.1.1.35). Catalysed by 3-hydroxyacyl-CoA dehydrogenase: hadh; enoyl-CoA hydratase / 3-hydroxyacyl-CoA dehydrogenase / 3,2-trans-enoyl-CoA isomerase: ehhadh; 3-hydroxyacyl-CoA dehydrogenase / 3-hydroxy-2-methylbutyryl-CoA dehydrogenase: hsd17b10 (125023683).
* (2S,3S)-3-Hydroxy-2-methylbutanoyl-CoA <=> 2-Methylbut-2-enoyl-CoA. (2S,3S)-3-Hydroxy-2-methylbutanoyl-CoA <=> 2-Methylbut-2-enoyl-CoA + H2O (R04204, EC 4.2.1.17). Catalysed by enoyl-CoA hydratase: echs1; enoyl-CoA hydratase / 3-hydroxyacyl-CoA dehydrogenase / 3,2-trans-enoyl-CoA isomerase: ehhadh; enoyl-CoA hydratase / long-chain 3-hydroxyacyl-CoA dehydrogenase: hadhab.
* Lathosterol <=> 7-Dehydrocholesterol. Lathosterol + 2 Ferrocytochrome b5 + Oxygen + 2 H+ <=> 7-Dehydrocholesterol + 2 Ferricytochrome b5 + 2 H2O (R07215, EC 1.14.19.20). Catalysed by Delta7-sterol 5-desaturase: 125014312, 125021234.
* 1,7-Dimethylxanthine <=> 5-Acetylamino-6-formylamino-3-methyluracil (R07940, EC 2.3.1.5). Catalysed by arylamine N-acetyltransferase: 125005824, 125005825.
* 1,7-Dimethylxanthine <=> 1,7-Dimethyluric acid. 1,7-Dimethylxanthine + Oxygen + H2O <=> 1,7-Dimethyluric acid + Hydrogen peroxide (R07977, EC 1.17.3.2). Catalysed by xanthine dehydrogenase/oxidase: xdh (125001183).
* alpha-D-Glucose <=> alpha-D-Glucose 6-phosphate. alpha-D-Glucose + ADP <=> alpha-D-Glucose 6-phosphate + AMP (R09085, EC 2.7.1.147). Catalysed by ADP-dependent glucokinase: adpgk2, adpgk.
* Very-long-chain (3R)-3-hydroxyacyl-CoA <=> Very-long-chain 3-oxoacyl-CoA. Very-long-chain (3R)-3-hydroxyacyl-CoA + NADP+ <=> Very-long-chain 3-oxoacyl-CoA + NADPH + H+ (R10826, EC 1.1.1.330). Catalysed by 17beta-estradiol 17-dehydrogenase / very-long-chain 3-oxoacyl-CoA reductase: hsd17b12b (125005544), hsd17b12a (125015147), hsd20b2 (125021281).
* Very-long-chain (3R)-3-hydroxyacyl-CoA <=> Very-long-chain trans-2,3-dehydroacyl-CoA. Very-long-chain (3R)-3-hydroxyacyl-CoA <=> Very-long-chain trans-2,3-dehydroacyl-CoA + H2O (R10827, EC 4.2.1.134). Catalysed by very-long-chain (3R)-3-hydroxyacyl-CoA dehydratase: hacd1 (124995646), hacd4 (124996840), 125005913, hacd3 (125014801), hacd2 (125017837).
* Very-long-chain trans-2,3-dehydroacyl-CoA <=> Very-long-chain acyl-CoA. Very-long-chain acyl-CoA + NADP+ <=> Very-long-chain trans-2,3-dehydroacyl-CoA + NADPH + H+ (R10828, EC 1.3.1.93). Catalysed by very-long-chain enoyl-CoA reductase: tecrl2a (124995889), tecra (124998441), tecrb (125003991).
* UDP-glucose <=> D-Glucose 1-phosphate. UDP-glucose + H2O <=> UMP + D-Glucose 1-phosphate (R00287, EC 3.6.1.9). Catalysed by ectonucleotide pyrophosphatase/phosphodiesterase family member 1/3: enpp1 (124999438), 125019750.
* UDP-glucose <=> D-Glucose 1-phosphate. UTP + D-Glucose 1-phosphate <=> Diphosphate + UDP-glucose (R00289, EC 2.7.7.9). Catalysed by UTP--glucose-1-phosphate uridylyltransferase: 125003556, ugp2b (125019338).
* UDP-glucose <=> Amylose. UDP-glucose + Amylose <=> UDP + Amylose (R00292, EC 2.4.1.11). Catalysed by glycogen synthase: gys1 (124997520), gys2 (125000453); glycogenin: gyg1b (124995896), gyg2 (125000705), gyg1a (125023681).
* D-Fructose <=> D-Fructose 6-phosphate. ATP + D-Fructose <=> ADP + D-Fructose 6-phosphate (R00760, EC 2.7.1.1). Catalysed by hexokinase: 125003690, 125006001, 125006002, hk2, 125021820.
* Sucrose <=> D-Fructose. Sucrose + H2O <=> D-Fructose + D-Glucose (R00801, EC 3.2.1.20). Catalysed by maltase-glucoamylase: si (125013595); lysosomal alpha-glucosidase: gaa (124998012), gaa2 (125004452); neutral alpha-glucosidase C: ganc (125023660).
* (S)-3-Methyl-2-oxopentanoic acid + Enzyme N6-(lipoyl)lysine <=> [Dihydrolipoyllysine-residue (2-methylpropanoyl)transferase] S-(2-methylbutanoyl)dihydrolipoyllysine + CO2 (R04225, EC 1.2.4.4). Catalysed by 2-oxoisovalerate dehydrogenase E1 component subunit alpha: bckdha (125013210); 2-oxoisovalerate dehydrogenase E1 component subunit beta: bckdhb (125016663).
* Episterol + 2 Ferrocytochrome b5 + Oxygen + 2 H+ <=> 5,7,24(28)-Ergostatrienol + 2 Ferricytochrome b5 + 2 H2O (R07505). Catalysed by Delta7-sterol 5-desaturase: 125014312, 125021234.
* Enzyme N6-(dihydrolipoyl)lysine + NAD+ <=> Enzyme N6-(lipoyl)lysine + NADH + H+ (R07618, EC 1.8.1.4). Catalysed by dihydrolipoyl dehydrogenase: dldh.

Other genes on the map
* pdhx (125015174): dihydrolipoamide dehydrogenase-binding protein of pyruvate dehydrogenase complex [K13997]
* bpnt2 (125010548): inositol monophosphatase 3 [K15759; EC 3.1.3.7]

This pathway is Biosynthesis of secondary metabolites - Mugil cephalus (flathead mullet).
KEGG pathway mcep01110

Modules complete in this genome
* C10-C20 isoprenoid biosynthesis, non-plant eukaryotes (M00367)
* Heme biosynthesis, animals and fungi, glycine => heme (M00868)
